Lactobacillus plantarum strain KLDS1.0391 (Tjmoutinho/Lactobacillus): Lysine biosynthesis
Organism: Lactiplantibacillus plantarum
7 reactions and 4 genes.
The model file names no subsystems; reactions are grouped by the subsystem or pathway that their identifiers have in BiGG, VMH, KEGG or MetaCyc, so a group may be only a fragment of its pathway.

reaction | equation | compartment | EC | gene rule | PMID
N6-Acetyl-LL-2,6-diaminoheptanedioate amidohydrolase | H2O + N-acetyl-LL-2,6-diaminopimelate ⇌ Acetate + LL-2,6-Diaminopimelate | cytosol | 3.5.1.47 | 1590_._465_._peg_._374 | -
LL-2,6-Diaminoheptanedioate 2-epimerase | LL-2,6-Diaminopimelate ⇌ meso-2,6-Diaminopimelate | cytosol | 5.1.1.7 | 1590_._465_._peg_._300 | -
meso-2,6-diaminoheptanedioate carboxy-lyase (L-lysine-forming) | H+ + meso-2,6-Diaminopimelate ⇌ CO2 + L-Lysine | cytosol | 4.1.1.20 | 1590_._465_._peg_._2892 | -
UDP-N-acetylmuramoyl-L-alanyl-D-glutamate:(L)-meso-2,6-diaminoheptanedioate gamma-ligase (ADP-forming) | ATP + meso-2,6-Diaminopimelate + UDP-N-acetylmuramoyl-L-alanyl-D-glutamate → ADP + Phosphate + H+ + UDP-N-acetylmuramoyl-L-alanyl-D-gamma-glutamyl-meso-2-6-diaminopimelate | cytosol | 6.3.2.13 | - | -
UDP-N-acetylmuramoyl-L-alanyl-D-glutamyl-meso-2,6-diaminoheptanedioate:D-alanyl-D-alanine ligase(ADP-forming) | ATP + Ala-Ala + UDP-N-acetylmuramoyl-L-alanyl-D-gamma-glutamyl-meso-2-6-diaminopimelate → ADP + Phosphate + H+ + UDP-N-acetylmuramoyl-L-alanyl-D-glutamyl-6-carboxy-L-lysyl-D-alanyl- D-alanine | cytosol | 6.3.2.10, 6.3.2.15 | - | -
rxn03012 | L-2-Amino-6-oxopimelate → H2O + H+ + tetrahydrodipicolinate | cytosol | 3.5.99.- | - | -
Acetyl-CoA:L-2,3,4,5-tetrahydrodipicolinate N2-acetyltransferase | H2O + Acetyl-CoA + tetrahydrodipicolinate ⇌ CoA + L-2-Acetamido-6-oxopimelate | cytosol | 2.3.1.89 | 1590_._465_._peg_._375 | -

Genes: 1590_._465_._peg_._375, 1590_._465_._peg_._300, 1590_._465_._peg_._374, 1590_._465_._peg_._2892